One subsystem of blankName (QuantitativeBiology/ai-hackathon-humangem), a genome-scale metabolic model of Homo sapiens: 4157 reactions and 563 genes (part 12 of 19).

2359. MAR04962
   N-acetylglucosamine [lysosome] -> N-acetylglucosamine [cytosol]
   Evidence: PMID 3988731, 6706970, 7050120

2360. MAR04960
   N-acetylglucosamine [cytosol] <-> N-acetylglucosamine [endoplasmic reticulum]
   Evidence: PMID 3988731, 6706970, 7050120

2361. MAR04961
   N-acetylglucosamine [lysosome] <-> N-acetylglucosamine [endoplasmic reticulum]
   Evidence: PMID 3988731, 6706970, 7050120

2362. MAR05047
   Pi [lysosome] -> Pi [cytosol]
   Genes: SLC25A19
   Evidence: PMID 8691743

2363. MAR05048
   arginine [lysosome] -> arginine [cytosol]
   Genes: SLC36A1
   Evidence: PMID 17466261, 7718542, 10049700, 10072483, 10391915, 10574970, 11004451, 11311135, 11389679, 11557028, 11564694, 11742812, 11827462, 12117417, 12824232, 14574404, 14770310, 7690540, 9751058, 9759917, 12883891, 16288981, 1904693, 4424190, 6432599, 9868191, 15465786, 16082501

2364. MAR05049
   asparagine [lysosome] -> asparagine [cytosol]
   Genes: SLC36A1
   Evidence: PMID 11452978

2365. MAR05050
   aspartate [lysosome] -> aspartate [cytosol]
   Genes: SLC36A1

2366. MAR05051
   cysteine [lysosome] -> cysteine [cytosol]
   Genes: SLC36A1
   Evidence: PMID 911815

2367. MAR05052
   glutamine [lysosome] -> glutamine [cytosol]
   Genes: SLC36A1
   Evidence: PMID 11311135, 11742806, 15280038, 16785209, 9829974

2368. MAR05053
   glycine [lysosome] -> glycine [cytosol]
   Genes: SLC36A1
   Evidence: PMID 16171773, 911815

2369. MAR05054
   histidine [lysosome] -> histidine [cytosol]
   Genes: SLC36A1
   Evidence: PMID 14770310, 11004451, 15465786, 16082501, 17466261, 7718542, 10049700, 10072483, 10391915, 10574970, 11311135, 11389679, 11557028, 11564694, 11742812, 11827462, 12117417, 12824232, 14574404, 7690540, 9751058, 9759917, 12883891, 16288981, 1904693, 4424190, 6432599, 9868191

2370. MAR05055
   leucine [lysosome] -> leucine [cytosol]
   Genes: SLC36A1
   Evidence: PMID 911815, 12930836, 16288981

2371. MAR05056
   lysine [lysosome] -> lysine [cytosol]
   Genes: SLC36A1
   Evidence: PMID 17466261, 7718542, 10049700, 10072483, 10391915, 10574970, 11004451, 11311135, 11389679, 11557028, 11564694, 11742812, 11827462, 12117417, 12824232, 14574404, 14770310, 7690540, 9751058, 9759917, 12883891, 16288981, 1904693, 4424190, 6432599, 9868191, 15465786, 16082501

2372. MAR05057
   methionine [lysosome] -> methionine [cytosol]
   Genes: SLC36A1
   Evidence: PMID 12930836, 16288981, 911815, 10049700, 10574970, 11389679, 11557028, 11564694, 12824232, 14574404

2373. MAR05058
   phenylalanine [lysosome] -> phenylalanine [cytosol]
   Genes: SLC36A1
   Evidence: PMID 10049700, 10574970, 11389679, 11557028, 11564694, 12824232, 14574404

2374. MAR05059
   proline [lysosome] -> proline [cytosol]
   Genes: SLC36A1
   Evidence: PMID 11004451, 911815

2375. MAR05060
   serine [lysosome] -> serine [cytosol]
   Genes: SLC36A1
   Evidence: PMID 11004451, 911815

2376. MAR05061
   tryptophan [lysosome] -> tryptophan [cytosol]
   Genes: SLC36A1

2377. MAR05062
   tyrosine [lysosome] -> tyrosine [cytosol]
   Genes: OCA2 or SLC36A1
   Evidence: PMID 12930836, 16288981, 911815, 10049700, 10574970, 11389679, 11557028, 11564694, 12824232, 14574404

2378. MAR05063
   valine [lysosome] -> valine [cytosol]
   Genes: SLC36A1

2379. MAR05064
   alanine [lysosome] -> alanine [cytosol]
   Genes: SLC36A1
   Evidence: PMID 4684694, 911815

2380. MAR05065
   isoleucine [lysosome] -> isoleucine [cytosol]
   Genes: SLC36A1
   Evidence: PMID 11004451, 11078698, 11311135, 11742806, 16785209, 911815

2381. MAR05066
   threonine [lysosome] -> threonine [cytosol]
   Genes: SLC36A1
   Evidence: PMID 911815

2382. MAR05067
   glutamate [lysosome] -> glutamate [cytosol]
   Genes: SLC36A1

2383. MAR05226
   GM2A [cytosol] -> GM2A [lysosome]

2384. MAR05228
   apocytochrome-C [cytosol] -> apocytochrome-C [lysosome]

2385. MAR05230
   LPL [cytosol] -> LPL [lysosome]

2386. MAR07199
   [protein]-L-serine [cytosol] <-> [protein]-L-serine [lysosome]

2387. MAR07198
   [protein]-L-serine [lysosome] <-> [protein]-L-serine [endoplasmic reticulum]

2388. MAR07432
   [protein]-L-serine [Golgi apparatus] <-> [protein]-L-serine [lysosome]

2389. MAR07252
   D-xylose [lysosome] -> D-xylose [cytosol]

2390. MAR08867
   D-xylose [cytosol] <-> D-xylose [extracellular]
   Genes: SLC2A3

2391. MAR07283
   [protein]-L-asparagine [cytosol] <-> [protein]-L-asparagine [lysosome]

2392. MAR07284
   [protein]-L-asparagine [lysosome] <-> [protein]-L-asparagine [endoplasmic reticulum]

2393. MAR07430
   mannose [lysosome] -> mannose [cytosol]

2394. MAR04973
   mannose [cytosol] <-> mannose [extracellular]
   Genes: SLC2A3 or SLC2A1 or SLC2A2
   Evidence: PMID 12750891

2395. MAR04975
   mannose [extracellular] + Na+ [extracellular] -> mannose [cytosol] + Na+ [cytosol]
   Genes: SLC5A9

2396. MAR07470
   UDP-N-acetyl-D-galactosamine [cytosol] <-> UDP-N-acetyl-D-galactosamine [lysosome]

2397. MAR07710
   adenine [cytosol] <-> adenine [lysosome]
   Genes: SLC29A3

2398. MAR07711
   AMP [cytosol] <-> AMP [lysosome]

2399. MAR07720
   CMP [cytosol] <-> CMP [lysosome]

2400. MAR07724
   dTMP [cytosol] <-> dTMP [lysosome]

2401. MAR07730
   CoA [cytosol] <-> CoA [lysosome]

2402. MAR07732
   dephospho-CoA [cytosol] <-> dephospho-CoA [lysosome]

2403. MAR07762
   H2O2 [cytosol] <-> H2O2 [lysosome]

2404. MAR07799
   ATP [cytosol] + 3 H+ [cytosol] + H2O [cytosol] -> ADP [cytosol] + 4 H+ [lysosome] + Pi [cytosol]
   Genes: ATP6V0A1 or ATP6V1H or ATP6AP1 or ATP6V0A4 or TCIRG1 or ATP6V0B or ATP6V0D2 or ATP6V0D1 or ATP6V0A2 or ATP6V0C

2405. MAR07907
   de-Fuc form of PA6 [extracellular] -> de-Fuc form of PA6 [lysosome]

2406. MAR07927
   10-formyl-THF [cytosol] <-> 10-formyl-THF [lysosome]

2407. MAR08118
   pentaglutamyl-folate(DHF) [cytosol] -> pentaglutamyl-folate(DHF) [lysosome]

2408. MAR08131
   dihydrofolate [cytosol] <-> dihydrofolate [lysosome]

2409. MAR08196
   beta-GalNAc-globoside [cytosol] <-> beta-GalNAc-globoside [lysosome]

2410. MAR08200
   alpha-GalNAc-globoside [cytosol] <-> alpha-GalNAc-globoside [lysosome]

2411. MAR08203
   globoside [cytosol] <-> globoside [lysosome]

2412. MAR08208
   sulfatide galactocerebroside [cytosol] <-> sulfatide galactocerebroside [lysosome]

2413. MAR08216
   digalactosylceramide [cytosol] <-> digalactosylceramide [lysosome]

2414. MAR08370
   N-acetylgalactosamine [lysosome] -> N-acetylgalactosamine [cytosol]

2415. MAR08193
   N-acetylgalactosamine [cytosol] <-> N-acetylgalactosamine [Golgi apparatus]

2416. N-Acetylgalactosamine Export
   N-acetylgalactosamine [cytosol] -> N-acetylgalactosamine [extracellular]
   Evidence: PMID 25901891

2417. MAR08491
   dAMP [cytosol] <-> dAMP [lysosome]

2418. MAR08588
   maltose [cytosol] <-> maltose [lysosome]

2419. MAR08590
   maltotriose [cytosol] <-> maltotriose [lysosome]

2420. MAR08753
   methanol [cytosol] <-> methanol [lysosome]

2421. MAR08765
   galactose [lysosome] -> galactose [cytosol]

2422. MAR04858
   galactose [cytosol] <-> galactose [extracellular]
   Genes: SLC2A3 or SLC2A1 or SLC2A8 or SLC2A2 or SLC2A10
   Evidence: PMID 11780753, 11882499, 12750891, 16669350, 1701966, 3399500

2423. MAR08876
   galactose [extracellular] + Na+ [extracellular] -> galactose [cytosol] + Na+ [cytosol]
   Genes: SLC5A9

2424. D-Galactose Transport via Proton Symport, EC 2.4.1.92
   galactose [extracellular] + 2 H+ [extracellular] <-> galactose [cytosol] + 2 H+ [cytosol]
   Genes: SLC5A1
   Evidence: PMID 11024018, 11034615, 12748858, 2490366, 8063771

2425. MAR08877
   galactose [extracellular] + 2 Na+ [extracellular] -> galactose [cytosol] + 2 Na+ [cytosol]
   Genes: SLC5A1

2426. MAR08858
   UDP [cytosol] <-> UDP [lysosome]

2427. MAR08875
   6-deoxy-L-galactose [lysosome] -> 6-deoxy-L-galactose [cytosol]

2428. MAR08885
   glucose [lysosome] -> glucose [cytosol]

2429. MAR05029
   glucose [cytosol] <-> glucose [extracellular]
   Genes: SLC2A3 or SLC2A9 or SLC2A1 or SLC2A11 or SLC2A8 or SLC2A5 or SLC2A12 or SLC2A6 or SLC2A2 or SLC2A14 or SLC2A4 or SLC2A7 or SLC2A10
   Evidence: PMID 11780753, 11780754, 11882499, 16314530, 16669350, 9770484

2430. MAR05450
   glucose [extracellular] + Na+ [extracellular] -> glucose [cytosol] + Na+ [cytosol]
   Genes: SLC5A9 or SLC5A2 or SLC5A12 or SLC5A10 or SLC5A11
   Evidence: PMID 12748858

2431. MAR07675
   glucose [cytosol] <-> glucose [Golgi apparatus]
   Genes: SLC2A1

2432. MAR05027
   glucose [cytosol] <-> glucose [endoplasmic reticulum]
   Genes: SLC2A1
   Evidence: PMID 11780753, 11780754, 11882499, 16314530, 16669350, 9770484

2433. Glucose Transport via Membrane Vesicle, EC 3.2.1.31
   glucose [endoplasmic reticulum] -> glucose [extracellular]
   Evidence: PMID 11882499

2434. MAR08884
   glucose [extracellular] + 2 Na+ [extracellular] -> glucose [cytosol] + 2 Na+ [cytosol]
   Genes: SLC5A1

2435. Transport of D-Glucose  via Proton Symport, EC 3.2.1.50
   glucose [extracellular] + 2 H+ [extracellular] <-> glucose [cytosol] + 2 H+ [cytosol]
   Genes: SLC5A1
   Evidence: PMID 11024018, 11034615, 12748858, 2490366, 8063771

2436. MAR08908
   H+ [cytosol] + L-iduronic acid [cytosol] <-> H+ [lysosome] + L-iduronic acid [lysosome]
   Genes: SLC17A5

2437. MAR09672
   fatty acid pool [lysosome] -> fatty acid pool [cytosol]

2438. MAR08720
   fatty acid pool [cytosol] -> fatty acid pool [extracellular]

2439. fatty acid pool transport (Cytosol to Peroxisome)
   fatty acid pool [cytosol] <-> fatty acid pool [peroxisome]

2440. MAR00612
   CDP-diacylglycerol-LD-PI pool [lysosome] -> CDP-diacylglycerol-LD-PI pool [endoplasmic reticulum]

2441. MAR05248
   TAG-LD pool [lysosome] -> TAG-LD pool [endoplasmic reticulum]
   Evidence: PMID 10856719

2442. MAR00664
   TAG-LD pool [cytosol] <-> TAG-LD pool [endoplasmic reticulum]
   Genes: DAGLA or DAGLB
   Evidence: PMID 10856719

2443. MAR05250
   PI pool [lysosome] -> PI pool [endoplasmic reticulum]

2444. MAR00467
   PI pool [cytosol] <-> PI pool [endoplasmic reticulum]

2445. MAR05251
   PC-LD pool [lysosome] -> PC-LD pool [endoplasmic reticulum]

2446. MAR00461
   PC-LD pool [cytosol] <-> PC-LD pool [endoplasmic reticulum]
   Genes: PCTP

2447. MAR05252
   PE-LD pool [lysosome] -> PE-LD pool [endoplasmic reticulum]

2448. Transport of Lysophosphatidylethanolamine
   2 PE-LD pool [cytosol] <-> 2 PE-LD pool [endoplasmic reticulum]
   Genes: FABP1
   Evidence: PMID 9555061, 18511927, 9054409, 9082452, 19019918
   Note: https://doi.org/doi:10.7282/T3VX0GPX

2449. MAR05253
   PS-LD pool [lysosome] -> PS-LD pool [endoplasmic reticulum]

2450. MAR00466
   PS-LD pool [cytosol] <-> PS-LD pool [endoplasmic reticulum]

2451. MAR05255
   2-lysolecithin pool [lysosome] -> 2-lysolecithin pool [endoplasmic reticulum]

2452. MAR00462
   2-lysolecithin pool [cytosol] <-> 2-lysolecithin pool [endoplasmic reticulum]

2453. MAR09738
   (10Z)-heptadecenoic acid [lysosome] -> (10Z)-heptadecenoic acid [cytosol]

2454. MAR09739
   (11Z,14Z)-eicosadienoic acid [lysosome] -> (11Z,14Z)-eicosadienoic acid [cytosol]

2455. MAR09740
   (11Z,14Z,17Z)-eicosatrienoic acid [lysosome] -> (11Z,14Z,17Z)-eicosatrienoic acid [cytosol]

2456. MAR09741
   (13Z)-eicosenoic acid [lysosome] -> (13Z)-eicosenoic acid [cytosol]

2457. MAR09742
   (13Z)-octadecenoic acid [lysosome] -> (13Z)-octadecenoic acid [cytosol]

2458. MAR09743
   (13Z,16Z)-docosadienoic acid [lysosome] -> (13Z,16Z)-docosadienoic acid [cytosol]

2459. MAR09744
   (4Z,7Z,10Z,13Z,16Z)-DPA [lysosome] -> (4Z,7Z,10Z,13Z,16Z)-DPA [cytosol]

2460. MAR09745
   (6Z,9Z)-octadecadienoic acid [lysosome] -> (6Z,9Z)-octadecadienoic acid [cytosol]

2461. MAR09746
   (6Z,9Z,12Z,15Z,18Z)-TPA [lysosome] -> (6Z,9Z,12Z,15Z,18Z)-TPA [cytosol]

2462. MAR09747
   (6Z,9Z,12Z,15Z,18Z,21Z)-THA [lysosome] -> (6Z,9Z,12Z,15Z,18Z,21Z)-THA [cytosol]

2463. MAR09748
   (7Z)-octadecenoic acid [lysosome] -> (7Z)-octadecenoic acid [cytosol]

2464. MAR09749
   (7Z)-tetradecenoic acid [lysosome] -> (7Z)-tetradecenoic acid [cytosol]

2465. MAR09750
   (9E)-tetradecenoic acid [lysosome] -> (9E)-tetradecenoic acid [cytosol]

2466. MAR09751
   (9Z,12Z,15Z,18Z)-TTA [lysosome] -> (9Z,12Z,15Z,18Z)-TTA [cytosol]

2467. MAR09752
   (9Z,12Z,15Z,18Z,21Z)-TPA [lysosome] -> (9Z,12Z,15Z,18Z,21Z)-TPA [cytosol]

2468. MAR09753
   10,13,16,19-docosatetraenoic acid [lysosome] -> 10,13,16,19-docosatetraenoic acid [cytosol]

2469. MAR09754
   10,13,16-docosatriynoic acid [lysosome] -> 10,13,16-docosatriynoic acid [cytosol]

2470. MAR09755
   12,15,18,21-tetracosatetraenoic acid [lysosome] -> 12,15,18,21-tetracosatetraenoic acid [cytosol]

2471. MAR09756
   13,16,19-docosatrienoic acid [lysosome] -> 13,16,19-docosatrienoic acid [cytosol]

2472. MAR09757
   7-palmitoleic acid [lysosome] -> 7-palmitoleic acid [cytosol]

2473. MAR09758
   8,11-eicosadienoic acid [lysosome] -> 8,11-eicosadienoic acid [cytosol]

2474. MAR09759
   9-eicosenoic acid [lysosome] -> 9-eicosenoic acid [cytosol]

2475. MAR09760
   9-heptadecylenic acid [lysosome] -> 9-heptadecylenic acid [cytosol]

2476. MAR09761
   adrenic acid [lysosome] -> adrenic acid [cytosol]

2477. MAR09762
   arachidonate [lysosome] -> arachidonate [cytosol]

2478. MAR09763
   behenic acid [lysosome] -> behenic acid [cytosol]

2479. MAR09764
   cerotic acid [lysosome] -> cerotic acid [cytosol]

2480. MAR09765
   cis-cetoleic acid [lysosome] -> cis-cetoleic acid [cytosol]

2481. MAR09766
   cis-erucic acid [lysosome] -> cis-erucic acid [cytosol]

2482. MAR09767
   cis-gondoic acid [lysosome] -> cis-gondoic acid [cytosol]

2483. MAR09768
   cis-vaccenic acid [lysosome] -> cis-vaccenic acid [cytosol]

2484. MAR09769
   DHA [lysosome] -> DHA [cytosol]

2485. MAR09770
   dihomo-gamma-linolenate [lysosome] -> dihomo-gamma-linolenate [cytosol]

2486. MAR09771
   DPA [lysosome] -> DPA [cytosol]

2487. MAR09772
   eicosanoate [lysosome] -> eicosanoate [cytosol]

2488. MAR09773
   elaidate [lysosome] -> elaidate [cytosol]

2489. MAR09774
   EPA [lysosome] -> EPA [cytosol]

2490. MAR09775
   gamma-linolenate [lysosome] -> gamma-linolenate [cytosol]

2491. MAR09776
   heneicosanoic acid [lysosome] -> heneicosanoic acid [cytosol]

2492. MAR09777
   lauric acid [lysosome] -> lauric acid [cytosol]

2493. MAR09778
   lignocerate [lysosome] -> lignocerate [cytosol]

2494. MAR09779
   linoleate [lysosome] -> linoleate [cytosol]

2495. MAR09780
   linolenate [lysosome] -> linolenate [cytosol]

2496. MAR09781
   margaric acid [lysosome] -> margaric acid [cytosol]

2497. MAR09782
   mead acid [lysosome] -> mead acid [cytosol]

2498. MAR09783
   myristic acid [lysosome] -> myristic acid [cytosol]

2499. MAR09784
   nervonic acid [lysosome] -> nervonic acid [cytosol]

2500. MAR00339
   ATP [cytosol] + H2O [cytosol] + nervonic acid [cytosol] -> ADP [cytosol] + H+ [cytosol] + nervonic acid [extracellular] + Pi [cytosol]
   Genes: ABCA1

2501. MAR00336
   nervonic acid [extracellular] -> nervonic acid [cytosol]
   Genes: SLC27A6 or FABP3 or SLC27A1 or CD36 or SLC27A3 or FABP2 or FABP1 or FABP7 or FABP5 or SLC27A4 or FABP6 or FABP4 or FABP12 or FABP9

2502. MAR08947, EC 6.2.1.-
   Na+ [extracellular] + nervonic acid [extracellular] -> Na+ [cytosol] + nervonic acid [cytosol]
   Genes: SLC27A6 or SLC27A1 or SLC27A3 or SLC27A4

2503. Transport of 15-Tetracosenoate, Diffusion
   ATP [cytosol] + H2O [cytosol] + nervonic acid [extracellular] -> ADP [cytosol] + H+ [cytosol] + nervonic acid [cytosol] + Pi [cytosol]
   Genes: SLC27A5 or SLC27A6 or SLC27A1 or SLC27A2 or SLC27A3 or SLC27A4
   Evidence: PMID 16868315, 17901542, 16357361, 17495600

2504. MAR09785
   nonadecylic acid [lysosome] -> nonadecylic acid [cytosol]

2505. MAR00281
   ATP [cytosol] + H2O [cytosol] + nonadecylic acid [cytosol] -> ADP [cytosol] + H+ [cytosol] + nonadecylic acid [extracellular] + Pi [cytosol]
   Genes: ABCA1

2506. MAR00278
   nonadecylic acid [extracellular] -> nonadecylic acid [cytosol]
   Genes: SLC27A6 or FABP3 or SLC27A1 or CD36 or SLC27A3 or FABP2 or FABP1 or FABP7 or FABP5 or SLC27A4 or FABP6 or FABP4 or FABP12 or FABP9

2507. MAR09786
   oleate [lysosome] -> oleate [cytosol]

2508. MAR00265
   ATP [cytosol] + H2O [cytosol] + oleate [cytosol] -> ADP [cytosol] + H+ [cytosol] + oleate [extracellular] + Pi [cytosol]
   Genes: ABCA1
   Evidence: PMID 16858612

2509. MAR00262
   oleate [extracellular] -> oleate [cytosol]
   Genes: SLC27A6 or FABP3 or SLC27A1 or CD36 or SLC27A3 or FABP2 or FABP1 or FABP7 or FABP5 or SLC27A4 or FABP6 or FABP4 or FABP12 or FABP9
   Evidence: PMID 12883891, 12856180, 11023036, 1554704, 18021224, 4553030, 793184, 8725559, 8781017, 12739169

2510. MAR08940, EC 6.2.1.-
   Na+ [extracellular] + oleate [extracellular] -> Na+ [cytosol] + oleate [cytosol]
   Genes: SLC27A6 or SLC27A1 or SLC27A3 or SLC27A4

2511. Uptake of Octadecenoate
   ATP [cytosol] + CoA [cytosol] + oleate [extracellular] -> AMP [cytosol] + oleoyl-CoA [cytosol] + PPi [cytosol]
   Genes: SLC27A4
   Evidence: PMID 10518211, 20086080, 12856180, 26635907

2512. Fatty Acid Intracellular Transport
   oleoyl-CoA [cytosol] <-> oleoyl-CoA [peroxisome]

2513. Postulated Transport Reaction, EC 2.3.1.86
   oleoyl-CoA [cytosol] <-> oleoyl-CoA [mitochondria]

2514. MAR09787
   omega-3-arachidonic acid [lysosome] -> omega-3-arachidonic acid [cytosol]

2515. MAR00359
   ATP [cytosol] + H2O [cytosol] + omega-3-arachidonic acid [cytosol] -> ADP [cytosol] + H+ [cytosol] + omega-3-arachidonic acid [extracellular] + Pi [cytosol]
   Genes: ABCA1

2516. MAR00356
   omega-3-arachidonic acid [extracellular] -> omega-3-arachidonic acid [cytosol]
   Genes: SLC27A6 or FABP3 or SLC27A1 or CD36 or SLC27A3 or FABP2 or FABP1 or FABP7 or FABP5 or SLC27A4 or FABP6 or FABP4 or FABP12 or FABP9

2517. MAR09788
   palmitate [lysosome] -> palmitate [cytosol]

2518. MAR09789
   palmitolate [lysosome] -> palmitolate [cytosol]

2519. MAR09790
   pentadecylic acid [lysosome] -> pentadecylic acid [cytosol]

2520. MAR00215
   ATP [cytosol] + H2O [cytosol] + pentadecylic acid [cytosol] -> ADP [cytosol] + H+ [cytosol] + pentadecylic acid [extracellular] + Pi [cytosol]
   Genes: ABCA1

2521. MAR00212
   pentadecylic acid [extracellular] -> pentadecylic acid [cytosol]
   Genes: SLC27A6 or FABP3 or SLC27A1 or CD36 or SLC27A3 or FABP2 or FABP1 or FABP7 or FABP5 or SLC27A4 or FABP6 or FABP4 or FABP12 or FABP9

2522. MAR09791
   physeteric acid [lysosome] -> physeteric acid [cytosol]

2523. MAR00211
   ATP [cytosol] + H2O [cytosol] + physeteric acid [cytosol] -> ADP [cytosol] + H+ [cytosol] + physeteric acid [extracellular] + Pi [cytosol]
   Genes: ABCA1

2524. MAR00208
   physeteric acid [extracellular] -> physeteric acid [cytosol]
   Genes: SLC27A6 or FABP3 or SLC27A1 or CD36 or SLC27A3 or FABP2 or FABP1 or FABP7 or FABP5 or SLC27A4 or FABP6 or FABP4 or FABP12 or FABP9

2525. MAR09792
   stearate [lysosome] -> stearate [cytosol]

2526. MAR00253
   ATP [cytosol] + H2O [cytosol] + stearate [cytosol] -> ADP [cytosol] + H+ [cytosol] + Pi [cytosol] + stearate [extracellular]
   Genes: ABCA1
   Evidence: PMID 16858612

2527. MAR00248
   stearate [extracellular] -> stearate [cytosol]
   Genes: SLC27A6 or FABP3 or SLC27A1 or CD36 or SLC27A3 or FABP2 or FABP1 or FABP7 or FABP5 or SLC27A4 or FABP6 or FABP4 or FABP12 or FABP9
   Evidence: PMID 12883891, 12856180, 11023036, 1554704, 18021224, 4553030, 793184, 8725559, 8781017, 12739169

2528. MAR08941, EC 6.2.1.-
   Na+ [extracellular] + stearate [extracellular] -> Na+ [cytosol] + stearate [cytosol]
   Genes: SLC27A6 or SLC27A1 or SLC27A3 or SLC27A4

2529. Uptake of Octadecanoate (N-C18:0)
   ATP [cytosol] + CoA [cytosol] + stearate [extracellular] -> AMP [cytosol] + PPi [cytosol] + stearoyl-CoA [cytosol]
   Evidence: PMID 10518211, 20086080, 12856180, 26635907

2530. Fatty Acid Intracellular Transport, EC 2.4.99.7
   stearoyl-CoA [cytosol] <-> stearoyl-CoA [peroxisome]

2531. Transport of Stearoyl Coenzyme A from Cytosol to Peroxisomes
   ATP [cytosol] + H2O [cytosol] + stearoyl-CoA [cytosol] -> ADP [cytosol] + H+ [cytosol] + Pi [cytosol] + stearoyl-CoA [peroxisome]
   Genes: ABCD1
   Evidence: PMID 10856709, 9063439, 11257506

2532. MAR09793
   stearidonic acid [lysosome] -> stearidonic acid [cytosol]
   Genes: SLC27A5

2533. MAR00355
   ATP [cytosol] + H2O [cytosol] + stearidonic acid [cytosol] -> ADP [cytosol] + H+ [cytosol] + Pi [cytosol] + stearidonic acid [extracellular]
   Genes: ABCA1

2534. MAR00352
   stearidonic acid [extracellular] -> stearidonic acid [cytosol]
   Genes: SLC27A6 or FABP3 or SLC27A1 or CD36 or SLC27A3 or FABP2 or FABP1 or FABP7 or FABP5 or SLC27A4 or FABP6 or FABP4 or FABP12 or FABP9

2535. MAR09794
   tricosanoic acid [lysosome] -> tricosanoic acid [cytosol]

2536. MAR00329
   ATP [cytosol] + H2O [cytosol] + tricosanoic acid [cytosol] -> ADP [cytosol] + H+ [cytosol] + Pi [cytosol] + tricosanoic acid [extracellular]
   Genes: ABCA1

2537. MAR00326
   tricosanoic acid [extracellular] -> tricosanoic acid [cytosol]
   Genes: SLC27A6 or FABP3 or SLC27A1 or CD36 or SLC27A3 or FABP2 or FABP1 or FABP7 or FABP5 or SLC27A4 or FABP6 or FABP4 or FABP12 or FABP9

2538. MAR09795
   tridecylic acid [lysosome] -> tridecylic acid [cytosol]

2539. MAR00194
   ATP [cytosol] + H2O [cytosol] + tridecylic acid [cytosol] -> ADP [cytosol] + H+ [cytosol] + Pi [cytosol] + tridecylic acid [extracellular]
   Genes: ABCA1

2540. MAR00191
   tridecylic acid [extracellular] -> tridecylic acid [cytosol]
   Genes: SLC27A6 or FABP3 or SLC27A1 or CD36 or SLC27A3 or FABP2 or FABP1 or FABP7 or FABP5 or SLC27A4 or FABP6 or FABP4 or FABP12 or FABP9

2541. MAR09796
   ximenic acid [lysosome] -> ximenic acid [cytosol]

2542. MAR00347
   ATP [cytosol] + H2O [cytosol] + ximenic acid [cytosol] -> ADP [cytosol] + H+ [cytosol] + Pi [cytosol] + ximenic acid [extracellular]
   Genes: ABCA1

2543. MAR00344
   ximenic acid [extracellular] -> ximenic acid [cytosol]
   Genes: SLC27A6 or FABP3 or SLC27A1 or CD36 or SLC27A3 or FABP2 or FABP1 or FABP7 or FABP5 or SLC27A4 or FABP6 or FABP4 or FABP12 or FABP9

2544. MAR00652
   CDP-ethanolamine [cytosol] <-> CDP-ethanolamine [Golgi apparatus]

2545. MAR00717
   CMP [cytosol] <-> CMP [Golgi apparatus]

2546. MAR00731
   ceramide pool [cytosol] -> ceramide pool [Golgi apparatus]
   Genes: CERT1

2547. MAR00732
   CoA [cytosol] <-> CoA [Golgi apparatus]

2548. MAR04892
   H2O [cytosol] <-> H2O [Golgi apparatus]

2549. MAR04902
   O2 [cytosol] <-> O2 [Golgi apparatus]

2550. MAR04955
   disialyl-T antigen [Golgi apparatus] -> disialyl-T antigen [cytosol]

2551. MAR07173
   disialyl-T antigen [cytosol] <-> disialyl-T antigen [extracellular]

2552. MAR06577
   PI pool [cytosol] <-> PI pool [Golgi apparatus]

2553. MAR06578
   ATP [cytosol] <-> ATP [Golgi apparatus]
   Genes: ARCN1 or COPE or COPB1 or COPG2 or COPG1 or COPB2

2554. MAR07201
   Xyl-L-Ser-[protein] [endoplasmic reticulum] -> Xyl-L-Ser-[protein] [Golgi apparatus]

2555. MAR07431
   [protein]-L-serine [cytosol] <-> [protein]-L-serine [Golgi apparatus]

2556. MAR07435
   UDP-N-acetylglucosamine [cytosol] -> UDP-N-acetylglucosamine [Golgi apparatus]

2557. MAR07437
   sialyl-Tn antigen [Golgi apparatus] -> sialyl-Tn antigen [cytosol]

2558. MAR07184
   sialyl-Tn antigen [cytosol] <-> sialyl-Tn antigen [extracellular]

2559. MAR07693
   CMP [Golgi apparatus] + CMP-N-acetylneuraminate [cytosol] <-> CMP [cytosol] + CMP-N-acetylneuraminate [Golgi apparatus]
   Genes: SLC35A1

2560. MAR07694
   H+ [cytosol] + K+ [Golgi apparatus] <-> H+ [Golgi apparatus] + K+ [cytosol]
   Genes: SLC9A7 or SLC9A8

2561. MAR07695
   H+ [cytosol] + Na+ [Golgi apparatus] <-> H+ [Golgi apparatus] + Na+ [cytosol]
   Genes: SLC9A7 or SLC9A8

2562. MAR07740
   PAPS [cytosol] <-> PAPS [Golgi apparatus]
   Genes: SLC35B2

2563. MAR07743
   GDP [cytosol] + H+ [cytosol] <-> GDP [Golgi apparatus] + H+ [Golgi apparatus]
   Genes: KPNA6 or XPO7 or XPO6

2564. MAR07793
   H+ [cytosol] <-> H+ [Golgi apparatus]

2565. MAR08084
   cGMP [cytosol] <-> cGMP [Golgi apparatus]

2566. MAR08086
   cAMP [cytosol] <-> cAMP [Golgi apparatus]

2567. MAR08153
   gal-glcnac-gal-globoside [cytosol] <-> gal-glcnac-gal-globoside [Golgi apparatus]

2568. MAR08157
   sialyl(1,3)-sialyl(2,6)-galactosylgloboside [cytosol] <-> sialyl(1,3)-sialyl(2,6)-galactosylgloboside [Golgi apparatus]

2569. MAR08160
   sialyl(2,3)-sialyl(2,6)-galactosylgloboside [cytosol] <-> sialyl(2,3)-sialyl(2,6)-galactosylgloboside [Golgi apparatus]

2570. MAR08163
   disialylgalactosylgloboside [cytosol] <-> disialylgalactosylgloboside [Golgi apparatus]

2571. MAR08195
   beta-GalNAc-globoside [cytosol] <-> beta-GalNAc-globoside [Golgi apparatus]

2572. MAR08199
   alpha-GalNAc-globoside [cytosol] <-> alpha-GalNAc-globoside [Golgi apparatus]

2573. MAR08205
   D-galactosyl-N-acylsphingosine [cytosol] <-> D-galactosyl-N-acylsphingosine [Golgi apparatus]

2574. MAR08207
   sulfatide galactocerebroside [cytosol] <-> sulfatide galactocerebroside [Golgi apparatus]

2575. MAR08213
   digalactosylceramidesulfate [cytosol] <-> digalactosylceramidesulfate [Golgi apparatus]

2576. MAR08215
   digalactosylceramide [cytosol] <-> digalactosylceramide [Golgi apparatus]

2577. MAR08222
   fucosyl-galactosylgloboside [cytosol] <-> fucosyl-galactosylgloboside [Golgi apparatus]

2578. MAR08230
   9-O-acetylated-GD3 [cytosol] <-> 9-O-acetylated-GD3 [Golgi apparatus]

2579. MAR08232
   9-O-acetylated-GT3 [cytosol] <-> 9-O-acetylated-GT3 [Golgi apparatus]

2580. MAR08241
   SM pool [cytosol] <-> SM pool [Golgi apparatus]

2581. Vesicle Transport of Sphingomyelin from Golgi to Extracellular
   SM pool [Golgi apparatus] -> SM pool [extracellular]

2582. Endocytosis of Sphingomyelin
   ATP [lysosome] + H2O [lysosome] + SM pool [extracellular] -> ADP [lysosome] + H+ [lysosome] + Pi [lysosome] + SM pool [lysosome]

2583. MAR08252
   galgalgalthcrm heparan sulfate [cytosol] <-> galgalgalthcrm heparan sulfate [Golgi apparatus]

2584. MAR08265
   fucacgalfucgalacglcgalgluside heparan sulfate [cytosol] <-> fucacgalfucgalacglcgalgluside heparan sulfate [Golgi apparatus]

2585. MAR08269
   fucgalfucgalacglcgalgluside heparan sulfate [cytosol] <-> fucgalfucgalacglcgalgluside heparan sulfate [Golgi apparatus]

2586. MAR08272
   glycolipid [cytosol] <-> glycolipid [Golgi apparatus]

2587. MAR08282
   galfuc12gal14acglcgalgluside heparan sulfate [cytosol] <-> galfuc12gal14acglcgalgluside heparan sulfate [Golgi apparatus]

2588. MAR08289
   type III A glycolipid [cytosol] <-> type III A glycolipid [Golgi apparatus]

2589. MAR08296
   type IIIAb [cytosol] <-> type IIIAb [Golgi apparatus]

2590. MAR08299
   galfucgalacglcgal14acglcgalgluside heparan sulfate [cytosol] <-> galfucgalacglcgal14acglcgalgluside heparan sulfate [Golgi apparatus]

2591. Blood Group Intracellular Transport, EC 3.2.1.23
   galfucgalacglcgal14acglcgalgluside heparan sulfate [Golgi apparatus] <-> G00083 [cytosol]

2592. MAR09646
   G00083 [cytosol] <-> G00083 [extracellular]

2593. MAR08303
   galgalfucfucgalacglcgalacglcgal14acglcgalgluside heparan sulfate [cytosol] <-> galgalfucfucgalacglcgalacglcgal14acglcgalgluside heparan sulfate [Golgi apparatus]

2594. MAR08310
   fucfucfucgalacglc13galacglcgal14acglcgalgluside heparan sulfate [cytosol] <-> fucfucfucgalacglc13galacglcgal14acglcgalgluside heparan sulfate [Golgi apparatus]

2595. MAR08312
   fucfuc132galacglcgal14acglcgalgluside heparan sulfate [cytosol] <-> fucfuc132galacglcgal14acglcgalgluside heparan sulfate [Golgi apparatus]

2596. MAR08314
   fucfucfucgalacglcgal14acglcgalgluside heparan sulfate [cytosol] <-> fucfucfucgalacglcgal14acglcgalgluside heparan sulfate [Golgi apparatus]

2597. MAR08320
   IV3Neu5Ac,III4Fuc-Lc4Cer [cytosol] <-> IV3Neu5Ac,III4Fuc-Lc4Cer [Golgi apparatus]

2598. MAR08323
   lacto-N-fucopentaosyl-III-ceramide [cytosol] <-> lacto-N-fucopentaosyl-III-ceramide [Golgi apparatus]

2599. MAR08328
   3,8-LD1 [cytosol] <-> 3,8-LD1 [Golgi apparatus]

2600. MAR08335
   III3Fuc-nLc6Cer [cytosol] <-> III3Fuc-nLc6Cer [Golgi apparatus]

2601. MAR08338
   VI3NeuAc-nLc6Cer [cytosol] <-> VI3NeuAc-nLc6Cer [Golgi apparatus]

2602. MAR08673
   CO2 [cytosol] <-> CO2 [Golgi apparatus]

2603. MAR08793
   PAP [Golgi apparatus] -> PAP [cytosol]

2604. MAR08834
   Pi [Golgi apparatus] -> Pi [cytosol]

2605. MAR08856
   UDP-galactose [cytosol] -> UDP-galactose [Golgi apparatus]

2606. MAR08874
   IV3NeuAc,III3Fuc-nLc4Cer [cytosol] <-> IV3NeuAc,III3Fuc-nLc4Cer [Golgi apparatus]

2607. MAR08880
   GD1beta [cytosol] <-> GD1beta [Golgi apparatus]

2608. MAR08882
   GD1c [cytosol] <-> GD1c [Golgi apparatus]

2609. MAR08895
   GP1calpha [cytosol] <-> GP1calpha [Golgi apparatus]

2610. MAR08897
   GP1c [cytosol] <-> GP1c [Golgi apparatus]

2611. MAR08900
   GQ1balpha [cytosol] <-> GQ1balpha [Golgi apparatus]

2612. MAR08902
   GQ1b [cytosol] <-> GQ1b [Golgi apparatus]

2613. MAR08904
   GT1a [cytosol] <-> GT1a [Golgi apparatus]

2614. MAR08920
   mannose [Golgi apparatus] -> mannose [cytosol]

2615. MAR09664
   1,2-diacylglycerol-LD-TAG pool [Golgi apparatus] -> 1,2-diacylglycerol-LD-TAG pool [cytosol]

2616. MAR09665
   AMP [Golgi apparatus] <-> AMP [cytosol]

2617. MAR09666
   phosphatidate-LD-PC pool [Golgi apparatus] -> phosphatidate-LD-PC pool [cytosol]

2618. phosphatidate-LD-PC pool transport(Cytosol to Mitochondria)
   phosphatidate-LD-PC pool [cytosol] <-> phosphatidate-LD-PC pool [mitochondria]

2619. MAR09667
   n5m2masn [Golgi apparatus] <-> n5m2masn [cytosol]

2620. MAR09648
   n5m2masn [cytosol] <-> n5m2masn [extracellular]

2621. MAR09668
   glcnac-alpha-1,4-core 2 [Golgi apparatus] <-> glcnac-alpha-1,4-core 2 [cytosol]

2622. MAR09655
   glcnac-alpha-1,4-core 2 [cytosol] <-> glcnac-alpha-1,4-core 2 [extracellular]

2623. MAR09669
   core 5 [Golgi apparatus] <-> core 5 [cytosol]

2624. MAR09660
   core 5 [cytosol] <-> core 5 [extracellular]

2625. MAR09670
   core 7 [Golgi apparatus] <-> core 7 [cytosol]

2626. MAR09661
   core 7 [cytosol] <-> core 7 [extracellular]

2627. MAR09671
   core 8 [Golgi apparatus] <-> core 8 [cytosol]

2628. MAR09662
   core 8 [cytosol] <-> core 8 [extracellular]

2629. MAR07182
   G00032 [Golgi apparatus] -> G00032 [extracellular]

2630. MAR07330
   G00022 [Golgi apparatus] -> G00022 [extracellular]

2631. MAR04313
   D-glucitol [cytosol] <-> D-glucitol [Golgi apparatus]
   Genes: ARCN1 or COPE or COPB1 or COPG2 or COPG1 or COPB2

2632. MAR07307
   (alpha-D-mannosyl)8-beta-D-mannosyl-diacetylchitobiosyl-L-asparagine (protein) [endoplasmic reticulum] -> (alpha-D-mannosyl)8-beta-D-mannosyl-diacetylchitobiosyl-L-asparagine (protein) [Golgi apparatus]

2633. MAR01809
   5beta-cholestan-3alpha,7alpha,12alpha-triol [cytosol] <-> 5beta-cholestan-3alpha,7alpha,12alpha-triol [endoplasmic reticulum]

2634. MAR00730
   ceramide pool [cytosol] <-> ceramide pool [endoplasmic reticulum]
   Genes: CERT1 or VAPB or CSNK1G2 or PPM1L or PRKD1
   Evidence: PMID 10856719

2635. MAR00768
   glucosylceramide pool [cytosol] -> glucosylceramide pool [endoplasmic reticulum]
   Genes: CERT1
   Evidence: PMID 10856719

2636. MAR00966
   5(S)-HETE [cytosol] -> 5(S)-HETE [endoplasmic reticulum]

2637. MAR01035
   GSH [cytosol] <-> GSH [endoplasmic reticulum]

2638. MAR01143
   5-oxo-6-trans-LTB4 [cytosol] <-> 5-oxo-6-trans-LTB4 [endoplasmic reticulum]

2639. MAR01189
   5-oxo-(6E)-12-epi-LTB4 [cytosol] <-> 5-oxo-(6E)-12-epi-LTB4 [endoplasmic reticulum]

2640. MAR01240
   10,11-dihydro-20-trihydroxy-LTB4 [endoplasmic reticulum] -> 10,11-dihydro-20-trihydroxy-LTB4 [cytosol]

2641. MAR01252
   20-CoA-20-oxo-LTB4 [cytosol] <-> 20-CoA-20-oxo-LTB4 [endoplasmic reticulum]

2642. MAR01269
   10,11-dihydro-LTB4-CoA [cytosol] -> 10,11-dihydro-LTB4-CoA [endoplasmic reticulum]

2643. MAR01392, EC 1.14.99.1
   2 H+ [cytosol] + prostaglandin G1 [cytosol] <-> H2O [endoplasmic reticulum] + prostaglandin H1 [cytosol]
   Genes: PTGS2 or PTGS1

2644. MAR01937
   pregnenolone [cytosol] <-> pregnenolone [endoplasmic reticulum]

2645. MAR01998
   cortisol [cytosol] <-> cortisol [endoplasmic reticulum]

2646. MAR02039
   estrone [cytosol] <-> estrone [endoplasmic reticulum]

2647. MAR02066
   estrone-2,3-quinone [cytosol] <-> estrone-2,3-quinone [endoplasmic reticulum]

2648. MAR02081
   estrone-3,4-quinone [cytosol] <-> estrone-3,4-quinone [endoplasmic reticulum]

2649. MAR02092
   17beta-estradiol-3,4-quinone [cytosol] <-> 17beta-estradiol-3,4-quinone [endoplasmic reticulum]

2650. MAR02103
   17beta-estradiol-2,3-quinone [cytosol] <-> 17beta-estradiol-2,3-quinone [endoplasmic reticulum]

2651. MAR02554
   leukotriene B5 [cytosol] <-> leukotriene B5 [endoplasmic reticulum]

2652. MAR03953
   6-phospho-D-gluconate [cytosol] <-> 6-phospho-D-gluconate [endoplasmic reticulum]

2653. MAR04846
   AMP [cytosol] + ATP [endoplasmic reticulum] <-> AMP [endoplasmic reticulum] + ATP [cytosol]
   Evidence: PMID 14598172, 18406340, 9759482

2654. alpha-D-Glucose 6-phosphate ketol-isomerase
   glucose-6-phosphate [cytosol] <-> glucose-6-phosphate [endoplasmic reticulum]
   Genes: SLC37A4
   Evidence: PMID 11879177, 12062448

2655. MAR04876
   ribose-5-phosphate [cytosol] <-> ribose-5-phosphate [endoplasmic reticulum]

2656. MAR04877
   ribulose-5-phosphate [cytosol] <-> ribulose-5-phosphate [endoplasmic reticulum]
   Evidence: PMID 16756494

2657. MAR04883
   H2O [cytosol] <-> H2O [endoplasmic reticulum]
   Evidence: PMID 3888072, 4684694

2658. MAR04894
   O2 [cytosol] <-> O2 [endoplasmic reticulum]

2659. ATP:ADP phosphatransferase
   ADP [endoplasmic reticulum] + ATP [cytosol] -> ADP [cytosol] + ATP [endoplasmic reticulum]
   Genes: NME3 or NME4 or NME7 or AK9 or NME6 or NME1 or NME2
   Evidence: PMID 1459, 18406340, 8132483, 14598172

2660. MAR04913
   CoA [cytosol] <-> CoA [endoplasmic reticulum]
   Evidence: PMID 14598172

2661. MAR04917
   CO2 [cytosol] <-> CO2 [endoplasmic reticulum]
   Evidence: PMID 3888072, 911815

2662. MAR04941
   CMP [cytosol] <-> CMP [endoplasmic reticulum]
   Evidence: PMID 7325681

2663. MAR05012
   N-acetyl-D-mannosamine [endoplasmic reticulum] -> N-acetyl-D-mannosamine [extracellular]

2664. MAR05203
   apoB100 [cytosol] -> apoB100 [endoplasmic reticulum]
   Evidence: PMID 12006608

2665. MAR05205
   apoA1 [cytosol] -> apoA1 [endoplasmic reticulum]
   Evidence: PMID 12006608

2666. MAR05207
   apoC1 [cytosol] -> apoC1 [endoplasmic reticulum]
   Evidence: PMID 12006608

2667. MAR05209
   apoC2 [cytosol] -> apoC2 [endoplasmic reticulum]
   Evidence: PMID 12006608

2668. MAR05210
   apoC3 [cytosol] -> apoC3 [endoplasmic reticulum]
   Evidence: PMID 12006608

2669. MAR05211
   apoE [cytosol] -> apoE [endoplasmic reticulum]
   Evidence: PMID 12006608

2670. MAR05245
   VLDL [endoplasmic reticulum] -> VLDL [extracellular]

2671. MAR00006, EC 3.1.1.34, 3.1.1.23
   VLDL -> 10385 TAG-VLDL pool + VLDL remnant  (extracellular)
   Genes: MGLL or ABHD12 or SDC1 or ABHD6 or LPL or GPIHBP1

2672. triacylglycerol acylhydrolase, EC 3.1.1.34
   H2O + TAG-VLDL pool -> 1,2-diacylglycerol-VLDL pool + fatty acid-VLDL pool  (extracellular)
   Genes: LPL

2673. 1,2-diacyl-sn-glycerol acylhydrolase, EC 3.1.1.34
   1,2-diacylglycerol-VLDL pool + H2O -> 1-acylglycerol-VLDL pool + fatty acid-VLDL pool  (extracellular)
   Genes: LPL

2674. MAR00009
   1-acylglycerol-VLDL pool [extracellular] -> 1-acylglycerol-VLDL pool [cytosol]

2675. Triacylglycerol Transport, EC 3.1.6.2
   TAG-VLDL pool [extracellular] <-> TAG-VLDL pool [cytosol]

2676. TAG-VLDL pool transport (Cytosol to Endoplasmic reticulum)
   TAG-VLDL pool [cytosol] <-> TAG-VLDL pool [endoplasmic reticulum]

2677. MAR05241
   VLDL remnant [extracellular] -> VLDL remnant [lysosome]
   Genes: LDLR

2678. MAR05342
   H+ [cytosol] + Pi [cytosol] <-> H+ [endoplasmic reticulum] + Pi [endoplasmic reticulum]
   Genes: SLC17A7 or SLC17A3
   Evidence: PMID 8691743

2679. MAR05347
   PPi [cytosol] <-> PPi [endoplasmic reticulum]
   Evidence: PMID 3031070, 6253473

2680. MAR05354
   CDP-choline [cytosol] <-> CDP-choline [endoplasmic reticulum]

2681. MAR06386
   glucose-6-phosphate [cytosol] + Pi [endoplasmic reticulum] -> glucose-6-phosphate [endoplasmic reticulum] + Pi [cytosol]
   Genes: SLC37A4
   Evidence: PMID 12811562

2682. MAR06387
   Na+ [cytosol] + Pi [cytosol] <-> Na+ [endoplasmic reticulum] + Pi [endoplasmic reticulum]
   Evidence: PMID 17466261

2683. MAR06388
   Pi [endoplasmic reticulum] + PPi [cytosol] <-> Pi [cytosol] + PPi [endoplasmic reticulum]
   Evidence: PMID 8691743

2684. MAR06425
   alpha-tocotrienol [cytosol] <-> alpha-tocotrienol [endoplasmic reticulum]

2685. MAR06430
   13-carboxy-alpha-tocotrienol [endoplasmic reticulum] -> 13-carboxy-alpha-tocotrienol [cytosol]

2686. MAR06431
   13-carboxy-alpha-tocotrienol [cytosol] -> 13-carboxy-alpha-tocotrienol [mitochondria]

2687. MAR06445
   13-carboxy-gamma-tocotrienol [endoplasmic reticulum] -> 13-carboxy-gamma-tocotrienol [cytosol]

2688. MAR06446
   13-carboxy-gamma-tocotrienol [cytosol] -> 13-carboxy-gamma-tocotrienol [mitochondria]

2689. MAR06463
   gamma-tocopherol [cytosol] <-> gamma-tocopherol [endoplasmic reticulum]

2690. MAR06468
   13-carboxy-gamma-tocopherol [cytosol] <-> 13-carboxy-gamma-tocopherol [endoplasmic reticulum]

2691. MAR06475
   alpha-tocopherol [cytosol] <-> alpha-tocopherol [endoplasmic reticulum]

2692. MAR06480
   13-carboxy-alpha-tocopherol [endoplasmic reticulum] -> 13-carboxy-alpha-tocopherol [cytosol]

2693. MAR06481
   13-carboxy-alpha-tocopherol [cytosol] -> 13-carboxy-alpha-tocopherol [mitochondria]

2694. MAR07257
   dolichyl-phosphate [endoplasmic reticulum] -> dolichyl-phosphate [cytosol]

2695. MAR07272
   dolichyl-phosphate-D-mannose [cytosol] -> dolichyl-phosphate-D-mannose [endoplasmic reticulum]

2696. MAR07273
   G00006 [cytosol] -> G00006 [endoplasmic reticulum]

2697. MAR07766
   SAM [cytosol] <-> SAM [endoplasmic reticulum]

2698. MAR07768
   SAH [cytosol] <-> SAH [endoplasmic reticulum]

2699. MAR07772
   NAD+ [endoplasmic reticulum] -> NAD+ [cytosol]

2700. MAR07776
   NADH [cytosol] -> NADH [endoplasmic reticulum]

2701. MAR07778
   NADP+ [endoplasmic reticulum] -> NADP+ [cytosol]

2702. MAR07780
   NADPH [cytosol] -> NADPH [endoplasmic reticulum]

2703. MAR07784
   AMP [cytosol] <-> AMP [endoplasmic reticulum]

2704. MAR07789
   FADH2 [cytosol] -> FADH2 [endoplasmic reticulum]

Subsystem: Transport reactions